One subsystem of GCF_964252455.1 (pascalaldo/bigg_models_data), a genome-scale metabolic model of an organism or community that the file does not name: 3 reactions and 2 genes.
The model file names no subsystems; reactions are grouped by the subsystem or pathway that their identifiers have in BiGG, VMH, KEGG or MetaCyc, so a group may be only a fragment of its pathway.

- DAMP + DATP <-> 2 DADP in the cytosol. Adenylate kinase (d form), encoded by CLOINNGCF_964252455_08610. MetaNetX MNXR95454.
- ADPglucose + H2O -> AMP + D-Glucose 1-phosphate + 2 H+ in the cytosol. ADPglucose diphosphatase (EC 3.6.1.13, 3.6.1.21, 3.6.1.9), no gene assigned. KEGG R00951; MetaNetX MNXR95478.
- ATP + DIDP; 2'-deoxyinosine-5'-diphosphate(3-) <-> ADP + DITP(4-) in the cytosol. Nucleoside-diphosphate kinase (ATP dIDP) (EC 2.7.4.6), encoded by CLOINNGCF_964252455_16215. Rhea 30939, 30940; KEGG R03530; MetaNetX MNXR101934.

Genes: CLOINNGCF_964252455_08610, CLOINNGCF_964252455_16215

Subsystem: Nucleotides